One subsystem of matlab (LabFisUFV/lista-GEM), a genome-scale metabolic model of an organism or community that the file does not name: 35 reactions and 8 genes.
The model file names no subsystems; reactions are grouped by the subsystem or pathway that their identifiers have in BiGG, VMH, KEGG or MetaCyc, so a group may be only a fragment of its pathway.

- H+ + NADPH + trans-but-2-enoyl-ACP => NADP(+) + butanoyl-ACP in the mitochondrion. enoyl-ACP reductase (butanoyl-ACP) (EC 1.3.1.104), encoded by ODQ68929.1. Included by getModelFromHomology
- H+ + NADPH + trans-hex-2-enoyl-ACP => NADP(+) + hexanoyl-ACP in the mitochondrion. enoyl-ACP reductase (hexanoyl-ACP) (EC 1.3.1.104), encoded by ODQ68929.1. Included by getModelFromHomology
- H+ + NADPH + trans-oct-2-enoyl-ACP => NADP(+) + octanoyl-ACP in the mitochondrion. enoyl-ACP reductase (octanoyl-ACP) (EC 1.3.1.104), encoded by ODQ68929.1. Included by getModelFromHomology
- lauroyl-CoA + malonyl-CoA + H+ => carbon dioxide + coenzyme A + 3-oxotetradecanoyl-CoA in the endoplasmic reticulum membrane. elongase I (3-oxotetradecanoyl-CoA) (EC 2.3.1.199), encoded by ODQ72067.1. Included by getModelFromHomology
- H+ + 3-oxotetradecanoyl-CoA + NADPH => NADP(+) + (S)-3-hydroxytetradecanoyl-CoA in the endoplasmic reticulum membrane. B-ketoacyl-CoA reductase ((S)-3-hydroxytetradecanoyl-CoA) (EC 1.1.1.330), encoded by ODQ71577.1. Included by getModelFromHomology
- (S)-3-hydroxytetradecanoyl-CoA <=> H2O + trans-tetradec-2-enoyl-CoA in the endoplasmic reticulum membrane. B-hydroxyacyl-CoA dehydratase (trans-tetradec-2-enoyl-CoA) (EC 4.2.1.134), encoded by ODQ76563.1. Included by getModelFromHomology
- H+ + NADPH + trans-tetradec-2-enoyl-CoA => myristoyl-CoA + NADP(+) in the endoplasmic reticulum membrane. trans-2-enoyl-CoA reductase (n-C14:0CoA) (EC 1.3.1.93), encoded by ODQ71255.1 or ODQ72730.1. Included by getModelFromHomology
- malonyl-CoA + H+ + myristoyl-CoA => carbon dioxide + coenzyme A + 3-oxopalmitoyl-CoA in the endoplasmic reticulum membrane. elongase I (3-oxopalmitoyl-CoA) (EC 2.3.1.199), encoded by ODQ72067.1. Included by getModelFromHomology
- H+ + 3-oxopalmitoyl-CoA + NADPH => NADP(+) + (S)-3-hydroxypalmitoyl-CoA in the endoplasmic reticulum membrane. B-ketoacyl-CoA reductase ((S)-3-hydroxypalmitoyl-CoA) (EC 1.1.1.330), encoded by ODQ71577.1. Included by getModelFromHomology
- (S)-3-hydroxypalmitoyl-CoA <=> H2O + trans-hexadec-2-enoyl-CoA in the endoplasmic reticulum membrane. B-hydroxyacyl-CoA dehydratase (trans-hexadec-2-enoyl-CoA) (EC 4.2.1.134), encoded by ODQ76563.1. Included by getModelFromHomology
- H+ + NADPH + trans-hexadec-2-enoyl-CoA => palmitoyl-CoA + NADP(+) in the endoplasmic reticulum membrane. trans-2-enoyl-CoA reductase (n-C16:0CoA) (EC 1.3.1.93), encoded by ODQ71255.1 or ODQ72730.1. Included by getModelFromHomology
- malonyl-CoA + H+ + palmitoyl-CoA => carbon dioxide + coenzyme A + 3-oxooctadecanoyl-CoA in the endoplasmic reticulum membrane. elongase II (3-oxooctadecanoyl-CoA) (EC 2.3.1.199), encoded by ODQ72067.1. Included by getModelFromHomology
- H+ + 3-oxooctadecanoyl-CoA + NADPH => NADP(+) + 3-hydroxyoctadecanoyl-CoA in the endoplasmic reticulum membrane. B-ketoacyl-CoA reductase (3-hydroxyoctadecanoyl-CoA) (EC 1.1.1.330), encoded by ODQ71577.1. Included by getModelFromHomology
- 3-hydroxyoctadecanoyl-CoA <=> H2O + trans-octadec-2-enoyl-CoA in the endoplasmic reticulum membrane. B-hydroxyacyl-CoA dehydratase (trans-octadec-2-enoyl-CoA) (EC 4.2.1.134), encoded by ODQ76563.1. Included by getModelFromHomology
- H+ + NADPH + trans-octadec-2-enoyl-CoA => stearoyl-CoA + NADP(+) in the endoplasmic reticulum membrane. trans-2-enoyl-CoA reductase (n-C18:0CoA) (EC 1.3.1.93), encoded by ODQ71255.1 or ODQ72730.1. Included by getModelFromHomology
- malonyl-CoA + H+ + stearoyl-CoA => carbon dioxide + coenzyme A + 3-oxoicosanoyl-CoA in the endoplasmic reticulum membrane. elongase II or III (3-oxoicosanoyl-CoA) (EC 2.3.1.199), encoded by ODQ72067.1. Included by getModelFromHomology
- H+ + 3-oxoicosanoyl-CoA + NADPH => NADP(+) + 3-hydroxyicosanoyl-CoA in the endoplasmic reticulum membrane. B-ketoacyl-CoA reductase (3-hydroxyicosanoyl-CoA) (EC 1.1.1.330), encoded by ODQ71577.1. Included by getModelFromHomology
- 3-hydroxyicosanoyl-CoA <=> H2O + trans-icos-2-enoyl-CoA in the endoplasmic reticulum membrane. B-hydroxyacyl-CoA dehydratase (trans-icos-2-enoyl-CoA) (EC 4.2.1.134), encoded by ODQ76563.1. Included by getModelFromHomology
- H+ + NADPH + trans-icos-2-enoyl-CoA => icosanoyl-CoA + NADP(+) in the endoplasmic reticulum membrane. trans-2-enoyl-CoA reductase (n-C20:0CoA) (EC 1.3.1.93), encoded by ODQ71255.1 or ODQ72730.1. Included by getModelFromHomology
- malonyl-CoA + H+ + icosanoyl-CoA => carbon dioxide + coenzyme A + 3-oxodocosanoyl-CoA in the endoplasmic reticulum membrane. elongase II or III (3-oxodocosanoyl-CoA) (EC 2.3.1.199), encoded by ODQ72067.1. Included by getModelFromHomology
- H+ + 3-oxodocosanoyl-CoA + NADPH => NADP(+) + 3-hydroxydocosanoyl-CoA in the endoplasmic reticulum membrane. B-ketoacyl-CoA reductase (3-hydroxydocosanoyl-CoA) (EC 1.1.1.330), encoded by ODQ71577.1. Included by getModelFromHomology
- 3-hydroxydocosanoyl-CoA <=> H2O + trans-docos-2-enoyl-CoA in the endoplasmic reticulum membrane. B-hydroxyacyl-CoA dehydratase (trans-docos-2-enoyl-CoA) (EC 4.2.1.134), encoded by ODQ76563.1. Included by getModelFromHomology
- H+ + NADPH + trans-docos-2-enoyl-CoA => docosanoyl-CoA + NADP(+) in the endoplasmic reticulum membrane. trans-2-enoyl-CoA reductase (n-C22:0CoA) (EC 1.3.1.93), encoded by ODQ71255.1 or ODQ72730.1. Included by getModelFromHomology
- malonyl-CoA + H+ + docosanoyl-CoA => carbon dioxide + coenzyme A + 3-oxotetracosanoyl-CoA in the endoplasmic reticulum membrane. elongase II or III (3-oxotetracosanoyl-CoA) (EC 2.3.1.199), encoded by ODQ72067.1. Included by getModelFromHomology
- H+ + 3-oxotetracosanoyl-CoA + NADPH => NADP(+) + 3-hydroxytetracosanoyl-CoA in the endoplasmic reticulum membrane. B-ketoacyl-CoA reductase (3-hydroxytetracosanoyl-CoA) (EC 1.1.1.330), encoded by ODQ71577.1. Included by getModelFromHomology
- 3-hydroxytetracosanoyl-CoA <=> H2O + trans-tetracos-2-enoyl-CoA in the endoplasmic reticulum membrane. B-hydroxyacyl-CoA dehydratase (trans-tetracos-2-enoyl-CoA) (EC 4.2.1.134), encoded by ODQ76563.1. Included by getModelFromHomology
- H+ + NADPH + trans-tetracos-2-enoyl-CoA => tetracosanoyl-CoA + NADP(+) in the endoplasmic reticulum membrane. trans-2-enoyl-CoA reductase (n-C24:0CoA) (EC 1.3.1.93), encoded by ODQ71255.1 or ODQ72730.1. Included by getModelFromHomology
- malonyl-CoA + H+ + tetracosanoyl-CoA => carbon dioxide + coenzyme A + 3-oxohexacosanoyl-CoA in the endoplasmic reticulum membrane. elongase III (3-oxohexacosanoyl-CoA) (EC 2.3.1.199), encoded by ODQ72067.1. Included by getModelFromHomology
- H+ + 3-oxohexacosanoyl-CoA + NADPH => NADP(+) + (S)-3-hydroxyhexacosanoyl-CoA in the endoplasmic reticulum membrane. B-ketoacyl-CoA reductase ((S)-3-hydroxyhexacosanoyl-CoA) (EC 1.1.1.330), encoded by ODQ71577.1. Included by getModelFromHomology
- (S)-3-hydroxyhexacosanoyl-CoA <=> H2O + trans-hexacos-2-enoyl-CoA in the endoplasmic reticulum membrane. B-hydroxyacyl-CoA dehydratase (trans-hexacos-2-enoyl-CoA) (EC 4.2.1.134), encoded by ODQ76563.1. Included by getModelFromHomology
- H+ + NADPH + trans-hexacos-2-enoyl-CoA => NADP(+) + hexacosanoyl-CoA in the endoplasmic reticulum membrane. trans-2-enoyl-CoA reductase (n-C26:0CoA) (EC 1.3.1.93), encoded by ODQ71255.1 or ODQ72730.1. Included by getModelFromHomology
- H+ + oxygen + NADH + oleoyl-CoA => linoleoyl-CoA + 2 H2O + NAD in the endoplasmic reticulum membrane. oleoyl-CoA desaturase (n-C18:1CoA - n-C18:2CoA), ER membrane (EC 1.14.19.1), encoded by ODQ73471.1. Included by getModelFromHomology
- decanoyl-CoA + H2O => coenzyme A + H+ + decanoate in the peroxisome. peroxisomal acyl-CoA thioesterase (EC 3.1.2.2), encoded by ODQ69072.1. Identified from homology to Yarrowia lipolytica
- H2O + butanoyl-CoA => coenzyme A + H+ + butyrate in the peroxisome. peroxisomal acyl-CoA thioesterase (4:0) (EC 3.1.2.2), encoded by ODQ69072.1. Identified from homology to Yarrowia lipolytica
- H2O + hexanoyl-CoA => coenzyme A + H+ + hexanoate in the peroxisome. peroxisomal acyl-CoA thioesterase (6:0) (EC 3.1.2.2), encoded by ODQ69072.1. Identified from homology to Yarrowia lipolytica

Genes: ODQ68929.1, ODQ72067.1, ODQ71577.1, ODQ76563.1, ODQ71255.1, ODQ72730.1, ODQ73471.1, ODQ69072.1

Subsystem: Fatty acid elongation